ricinoleate biosynthesis in an organism or community that the file does not name
Subsystem of Leptolyngbya_sp.O-77 (paromita98/RECONSTRUCTION-OF-GENOME-SCALE-METABOLIC-MODEL), a genome-scale metabolic model of an organism or community that the file does not name. It holds 4 reactions and 1 gene.

1. CDP-choline:1,2-diacyl-sn-glycerol cholinephosphotransferase (rxn05971_c0), EC 2.7.8.2, 2.7.8.16
   CDPcholine + 1,2-Diacyl-sn-glycerol -> H+ + CMP + Lecithin  (cytosol)
   Genes: NZ_AP017367_1_2011380_2010484

2. CDP-choline:1-alkyl-2-acetylglycerol cholinephosphotransferase (rxn06652_c0), EC 2.7.8.2, 2.7.8.16
   CDPcholine + 1-Alkyl-2-acetyl-sn-glycerol <-> H+ + CMP + 2-Acetyl-1-alkyl-sn-glycero-3-phosphocholine  (cytosol)
   Genes: NZ_AP017367_1_2011380_2010484

3. CMP-N-trimethyl-2-aminoethylphosphonate:1,2-diacylglycerol cholinephosphotransferase (rxn06812_c0), EC 2.7.8.2, 2.7.8.16
   1,2-Diacyl-sn-glycerol + CMP-2-trimethylaminoethylphosphonate <-> H+ + CMP + Diacylglyceryl-2-trimethylaminoethylphosphonate  (cytosol)
   Genes: NZ_AP017367_1_2011380_2010484

4. rxn07266 (rxn07266_c0), EC 2.7.8.2, 2.7.8.16
   CDPcholine + 1-Alkyl-2-acylglycerol <-> H+ + CMP + 1-Radyl-2-acyl-sn-glycero-3-phosphocholine  (cytosol)
   Genes: NZ_AP017367_1_2011380_2010484